# Carbon fixation in photosynthetic organisms - Nostoc sp. PCC 7524
KEGG pathway nop00710
Organism: Nostoc sp. PCC 7524 (Prokaryotes > Bacteria > Cyanobacteriota > Nostoc)
Derived from the reference map by orthology, which does not show that the pathway is active here.
Class: Metabolism > Energy metabolism

Reductive pentose phosphate cycle (Calvin cycle) (module M00165, complete in this genome)
1. CO2 + D-Ribulose 1,5-bisphosphate => 3-Phospho-D-glycerate. D-Ribulose 1,5-bisphosphate + CO2 + H2O <=> 2 3-Phospho-D-glycerate (R00024, EC 4.1.1.39). Catalysed by ribulose-bisphosphate carboxylase large chain: Nos7524_1120; ribulose-bisphosphate carboxylase small chain: Nos7524_1122.
2. 3-Phospho-D-glycerate => 3-Phospho-D-glyceroyl phosphate. ATP + 3-Phospho-D-glycerate <=> ADP + 3-Phospho-D-glyceroyl phosphate (R01512, EC 2.7.2.3). Catalysed by phosphoglycerate kinase: Nos7524_4526.
3. 3-Phospho-D-glyceroyl phosphate => D-Glyceraldehyde 3-phosphate. D-Glyceraldehyde 3-phosphate + Orthophosphate + NAD+ <=> 3-Phospho-D-glyceroyl phosphate + NADH + H+ (R01061, EC 1.2.1.12, 1.2.1.59). Catalysed by glyceraldehyde 3-phosphate dehydrogenase (phosphorylating): Nos7524_5249; glyceraldehyde-3-phosphate dehydrogenase (NAD(P)+) (phosphorylating): Nos7524_5283. Alternatively: D-Glyceraldehyde 3-phosphate + Orthophosphate + NADP+ <=> 3-Phospho-D-glyceroyl phosphate + NADPH + H+ (R01063, EC 1.2.1.59). Catalysed by glyceraldehyde-3-phosphate dehydrogenase (NAD(P)+) (phosphorylating): Nos7524_5283.
4. D-Glyceraldehyde 3-phosphate <=> Glycerone phosphate (R01015, EC 5.3.1.1). Catalysed by triosephosphate isomerase (TIM): Nos7524_5143.
5. D-Glyceraldehyde 3-phosphate + Glycerone phosphate => D-Fructose 1,6-bisphosphate. D-Fructose 1,6-bisphosphate <=> Glycerone phosphate + D-Glyceraldehyde 3-phosphate (R01068, EC 4.1.2.13). Catalysed by fructose-bisphosphate aldolase, class II: Nos7524_2561; fructose-bisphosphate aldolase, class I: Nos7524_4809.
6. D-Fructose 1,6-bisphosphate => D-Fructose 6-phosphate. D-Fructose 1,6-bisphosphate + H2O <=> D-Fructose 6-phosphate + Orthophosphate (R00762, EC 3.1.3.11). Catalysed by fructose-1,6-bisphosphatase I: Nos7524_1318; fructose-1,6-bisphosphatase II / sedoheptulose-1,7-bisphosphatase: Nos7524_4264.
7. D-Fructose 6-phosphate + D-Glyceraldehyde 3-phosphate <=> D-Erythrose 4-phosphate + D-Xylulose 5-phosphate (R01067, EC 2.2.1.1). Catalysed by transketolase: Nos7524_1021, Nos7524_5030.
8. D-Erythrose 4-phosphate + Glycerone phosphate => Sedoheptulose 1,7-bisphosphate. Sedoheptulose 1,7-bisphosphate <=> Glycerone phosphate + D-Erythrose 4-phosphate (R01829, EC 4.1.2.13). Catalysed by fructose-bisphosphate aldolase, class II: Nos7524_2561; fructose-bisphosphate aldolase, class I: Nos7524_4809.
9. From the product of step 7: D-Erythrose 4-phosphate + D-Fructose 6-phosphate => Sedoheptulose 7-phosphate + D-Glyceraldehyde 3-phosphate. Sedoheptulose 7-phosphate + D-Glyceraldehyde 3-phosphate <=> D-Erythrose 4-phosphate + D-Fructose 6-phosphate (R08575, EC 2.2.1.2). Catalysed by transaldolase: Nos7524_1319, Nos7524_5251.
10. From the product of step 8: Sedoheptulose 1,7-bisphosphate => Sedoheptulose 7-phosphate. Sedoheptulose 1,7-bisphosphate + H2O <=> Sedoheptulose 7-phosphate + Orthophosphate (R01845, EC 3.1.3.11, 3.1.3.37). Catalysed by fructose-1,6-bisphosphatase II / sedoheptulose-1,7-bisphosphatase: Nos7524_4264.
11. Sedoheptulose 7-phosphate + D-Glyceraldehyde 3-phosphate <=> D-Ribose 5-phosphate + D-Xylulose 5-phosphate (R01641, EC 2.2.1.1). Catalysed by transketolase: Nos7524_1021, Nos7524_5030.
12. D-Ribose 5-phosphate <=> D-Ribulose 5-phosphate (R01056, EC 5.3.1.6). Catalysed by ribose 5-phosphate isomerase A: Nos7524_3489.
13. From the product of step 11: D-Xylulose 5-phosphate => D-Ribulose 5-phosphate. D-Ribulose 5-phosphate <=> D-Xylulose 5-phosphate (R01529, EC 5.1.3.1). Catalysed by ribulose-phosphate 3-epimerase: Nos7524_2350.
14. D-Ribulose 5-phosphate => D-Ribulose 1,5-bisphosphate. ATP + D-Ribulose 5-phosphate <=> ADP + D-Ribulose 1,5-bisphosphate (R01523, EC 2.7.1.19). Catalysed by phosphoribulokinase: Nos7524_1006, Nos7524_3254.

CAM (Crassulacean acid metabolism), dark (module M00168, complete in this genome)
1. Phosphoenolpyruvate + CO2 => Oxaloacetate. Orthophosphate + Oxaloacetate <=> H2O + Phosphoenolpyruvate + CO2 (R00345, EC 4.1.1.31). Catalysed by phosphoenolpyruvate carboxylase: Nos7524_2549.
2. Oxaloacetate => (S)-Malate. (S)-Malate + NAD+ <=> Oxaloacetate + NADH + H+ (R00342, EC 1.1.1.37). Catalysed by malate dehydrogenase: Nos7524_4278.

Modules complete in this genome
CAM (Crassulacean acid metabolism), dark (M00168)
Reductive pentose phosphate cycle (Calvin cycle) (M00165)
